Cardiolipin Biosynthesis CL(18:2(9Z,12Z)/16:1(9Z)/18:2(9Z,12Z)/20:5(5Z,8Z,11Z,14Z,17Z)) (SMP0217101)

Organism: Homo sapiens
Category: Metabolic

Description
Cardiolipin (CL) is an important component of the inner mitochondrial membrane where it constitutes about 20% of the total lipid composition. It is essential for the optimal function of numerous enzymes that are involved in mitochondrial energy metabolism (Wikipedia). Cardiolipin biosynthesis occurs mainly in the mitochondria, but there also exists an alternative synthesis route for CDP-diacylglycerol that takes place in the endoplasmic reticulum. This second route may supplement this pathway. All membrane-localized enzymes are coloured dark green in the image. First, dihydroxyacetone phosphate (or glycerone phosphate) from glycolysis is used by the cytosolic enzyme glycerol-3-phosphate dehydrogenase [NAD(+)] to synthesize sn-glycerol 3-phosphate. Second, the mitochondrial outer membrane enzyme glycerol-3-phosphate acyltransferase esterifies an acyl-group to the sn-1 position of sn-glycerol 3-phosphate to form 1-acyl-sn-glycerol 3-phosphate (lysophosphatidic acid or LPA). Third, the enzyme 1-acyl-sn-glycerol-3-phosphate acyltransferase converts LPA into phosphatidic acid (PA or 1,2-diacyl-sn-glycerol 3-phosphate) by esterifying an acyl-group to the sn-2 position of the glycerol backbone. PA is then transferred to the inner mitochondrial membrane to continue cardiolipin synthesis. Fourth, magnesium-dependent phosphatidate cytidylyltransferase catalyzes the conversion of PA into CDP-diacylglycerol. Fifth, CDP-diacylglycerol--glycerol-3-phosphate 3-phosphatidyltransferase synthesizes phosphatidylglycerophosphate (PGP). Sixth, phosphatidylglycerophosphatase and protein-tyrosine phosphatase dephosphorylates PGP to form phosphatidylglycerol (PG). Last, cardiolipin synthase catalyzes the synthesis of cardiolipin by transferring a phosphatidyl group from a second CDP-diacylglycerol to PG. It requires a divalent metal cation cofactor.

References
PMID 16678169, PMID 21173190, PMID 22409430, PMID 16460752, PMID 24549054, PMID 7772607, PMID 14702039, PMID 17974005